# Purine metabolism - Halomonas sp. A3H3
KEGG pathway haah00230
Organism: Halomonas sp. A3H3 (Prokaryotes > Bacteria > other Gammaproteobacteria > Halomonas)
Projected from a reference pathway through KEGG orthologs, so not all of it need apply to this organism.
Only part of this genome's gene assignments is listed here.
Class: Metabolism > Nucleotide metabolism

De novo purine biosynthesis, PRPP + glutamine => IMP (module M00048, complete in this genome)
1) 5-Phospho-alpha-D-ribose 1-diphosphate + L-Glutamine => 5-Phosphoribosylamine. 5-Phosphoribosylamine + Diphosphate + L-Glutamate <=> L-Glutamine + 5-Phospho-alpha-D-ribose 1-diphosphate + H2O (R01072, EC 2.4.2.14). Catalysed by amidophosphoribosyltransferase: purF (HALA3H3_830100).
2) 5-Phosphoribosylamine => 5'-Phosphoribosylglycinamide. ATP + 5-Phosphoribosylamine + Glycine <=> ADP + Orthophosphate + 5'-Phosphoribosylglycinamide (R04144, EC 6.3.4.13). Catalysed by phosphoribosylamine---glycine ligase: purD (HALA3H3_770028).
3) 5'-Phosphoribosylglycinamide => 5'-Phosphoribosyl-N-formylglycinamide. 10-Formyltetrahydrofolate + 5'-Phosphoribosylglycinamide <=> Tetrahydrofolate + 5'-Phosphoribosyl-N-formylglycinamide (R04325, EC 2.1.2.2). Catalysed by phosphoribosylglycinamide formyltransferase 1: purN (HALA3H3_830114).
4) 5'-Phosphoribosyl-N-formylglycinamide => 2-(Formamido)-N1-(5'-phosphoribosyl)acetamidine. ATP + 5'-Phosphoribosyl-N-formylglycinamide + L-Glutamine + H2O <=> ADP + Orthophosphate + 2-(Formamido)-N1-(5'-phosphoribosyl)acetamidine + L-Glutamate (R04463, EC 6.3.5.3). Catalysed by phosphoribosylformylglycinamidine synthase: purL (HALA3H3_590066).
5) 2-(Formamido)-N1-(5'-phosphoribosyl)acetamidine => Aminoimidazole ribotide. ATP + 2-(Formamido)-N1-(5'-phosphoribosyl)acetamidine <=> ADP + Orthophosphate + Aminoimidazole ribotide (R04208, EC 6.3.3.1). Catalysed by phosphoribosylformylglycinamidine cyclo-ligase: purM (HALA3H3_830115).
6) Aminoimidazole ribotide => 5-Carboxyamino-1-(5-phospho-D-ribosyl)imidazole. ATP + Aminoimidazole ribotide + HCO3- <=> ADP + Orthophosphate + 5-Carboxyamino-1-(5-phospho-D-ribosyl)imidazole (R07404, EC 6.3.4.18). Catalysed by 5-(carboxyamino)imidazole ribonucleotide synthase: purK (HALA3H3_740026).
7) 5-Carboxyamino-1-(5-phospho-D-ribosyl)imidazole <=> 1-(5-Phospho-D-ribosyl)-5-amino-4-imidazolecarboxylate (R07405, EC 5.4.99.18). Catalysed by 5-(carboxyamino)imidazole ribonucleotide mutase: purE (HALA3H3_740025).
8) 1-(5-Phospho-D-ribosyl)-5-amino-4-imidazolecarboxylate <=> 1-(5'-Phosphoribosyl)-5-amino-4-(N-succinocarboxamide)-imidazole. ATP + 1-(5-Phospho-D-ribosyl)-5-amino-4-imidazolecarboxylate + L-Aspartate <=> ADP + Orthophosphate + 1-(5'-Phosphoribosyl)-5-amino-4-(N-succinocarboxamide)-imidazole (R04591, EC 6.3.2.6). Catalysed by phosphoribosylaminoimidazole-succinocarboxamide synthase: purC (HALA3H3_590079).
9) 1-(5'-Phosphoribosyl)-5-amino-4-(N-succinocarboxamide)-imidazole <=> 1-(5'-Phosphoribosyl)-5-amino-4-imidazolecarboxamide. 1-(5'-Phosphoribosyl)-5-amino-4-(N-succinocarboxamide)-imidazole <=> Fumarate + 1-(5'-Phosphoribosyl)-5-amino-4-imidazolecarboxamide (R04559, EC 4.3.2.2). Catalysed by adenylosuccinate lyase: purB (HALA3H3_30063).
10) 1-(5'-Phosphoribosyl)-5-amino-4-imidazolecarboxamide => 1-(5'-Phosphoribosyl)-5-formamido-4-imidazolecarboxamide. 10-Formyltetrahydrofolate + 1-(5'-Phosphoribosyl)-5-amino-4-imidazolecarboxamide <=> Tetrahydrofolate + 1-(5'-Phosphoribosyl)-5-formamido-4-imidazolecarboxamide (R04560, EC 2.1.2.3). Catalysed by phosphoribosylaminoimidazolecarboxamide formyltransferase / IMP cyclohydrolase: purH (HALA3H3_900034).
11) 1-(5'-Phosphoribosyl)-5-formamido-4-imidazolecarboxamide <=> IMP. IMP + H2O <=> 1-(5'-Phosphoribosyl)-5-formamido-4-imidazolecarboxamide (R01127, EC 3.5.4.10). Catalysed by phosphoribosylaminoimidazolecarboxamide formyltransferase / IMP cyclohydrolase: purH.

Adenine ribonucleotide biosynthesis, IMP => ADP,ATP (module M00049, complete in this genome)
1) IMP => N6-(1,2-Dicarboxyethyl)-AMP. GTP + IMP + L-Aspartate <=> GDP + Orthophosphate + N6-(1,2-Dicarboxyethyl)-AMP (R01135, EC 6.3.4.4). Catalysed by adenylosuccinate synthase: purA (HALA3H3_950122).
2) N6-(1,2-Dicarboxyethyl)-AMP => AMP. N6-(1,2-Dicarboxyethyl)-AMP <=> Fumarate + AMP (R01083, EC 4.3.2.2). Catalysed by adenylosuccinate lyase: purB.
3) AMP <=> ADP. ATP + AMP <=> 2 ADP (R00127, EC 2.7.4.3). Catalysed by adenylate kinase: adk (HALA3H3_590086).
4) ADP <=> ATP. ATP + NDP <=> ADP + Nucleoside triphosphate (R00331, EC 2.7.4.6). Catalysed by nucleoside-diphosphate kinase: ndk (HALA3H3_200082).

Deoxyribonucleotide biosynthesis, ADP/GDP/CDP/UDP => dATP/dGTP/dCTP/dUTP (module M00053, partly present)
1) ADP => dADP. dADP + Thioredoxin disulfide + H2O <=> Thioredoxin + ADP (R02017, EC 1.17.4.1). Catalysed by ribonucleoside-diphosphate reductase beta chain: nrdF (HALA3H3_940032).
2) dADP <=> dATP. ATP + dADP <=> ADP + dATP (R01137, EC 2.7.4.6). Catalysed by nucleoside-diphosphate kinase: ndk.
3) New starting compound: GDP => dGDP. dGDP + Thioredoxin disulfide + H2O <=> GDP + Thioredoxin (R02019, EC 1.17.4.1). Catalysed by ribonucleoside-diphosphate reductase beta chain: nrdF.
4) dGDP <=> dGTP. ATP + dGDP <=> ADP + dGTP (R01857, EC 2.7.4.6). Catalysed by nucleoside-diphosphate kinase: ndk.
5) New starting compound: CDP => dCDP. dCDP + Thioredoxin disulfide + H2O <=> Thioredoxin + CDP (R02024, EC 1.17.4.1). Catalysed by ribonucleoside-diphosphate reductase beta chain: nrdF.
6) dCDP => dCTP. ATP + dCDP <=> ADP + dCTP (R02326, EC 2.7.4.6). Catalysed by nucleoside-diphosphate kinase: ndk.
7) New starting compound: UDP => dUDP. dUDP + Thioredoxin disulfide + H2O <=> Thioredoxin + UDP (R02018, EC 1.17.4.1). Catalysed by ribonucleoside-diphosphate reductase beta chain: nrdF.
8) dUDP => dUTP. ATP + dUDP <=> ADP + dUTP (R02331, EC 2.7.4.6). Catalysed by nucleoside-diphosphate kinase: ndk.

Guanine ribonucleotide biosynthesis, IMP => GDP,GTP (module M00050, partly present)
1) IMP => Xanthosine 5'-phosphate. IMP + NAD+ + H2O <=> Xanthosine 5'-phosphate + NADH + H+ (R01130, EC 1.1.1.205). Catalysed by IMP dehydrogenase: guaB (HALA3H3_180002).
2) Xanthosine 5'-phosphate => GMP. Reaction R01230 or R01231.
3) GMP <=> GDP. ATP + GMP <=> ADP + GDP (R00332, EC 2.7.4.8). Catalysed by guanylate kinase: gmk (HALA3H3_360119).
4) GDP <=> GTP. ATP + GDP <=> ADP + GTP (R00330, EC 2.7.4.6). Catalysed by nucleoside-diphosphate kinase: ndk.

Guanine ribonucleotide degradation, GMP => Urate (module M00959, partly present)
1) GMP => Guanosine. GMP + H2O <=> Guanosine + Orthophosphate (R01227, EC 3.1.3.5, 3.1.3.-). Catalysed by 5'/3'-nucleotidase: surE (HALA3H3_670010); GMP/IMP 5'-nucleotidase: yrfG (HALA3H3_1000053).
2) Guanosine <=> Guanine. Guanosine + Orthophosphate <=> Guanine + alpha-D-Ribose 1-phosphate (R02147, EC 2.4.2.1). Catalysed by purine-nucleoside phosphorylase: deoD (HALA3H3_30300).
3) Guanine => Xanthine. Guanine + H2O <=> Xanthine + Ammonia (R01676, EC 3.5.4.3). Catalysed by guanine deaminase: guaD (HALA3H3_840001).
4) Xanthine => Urate. Reaction R02103 or R02107.

Further reactions
- IMP => Inosine. IMP + H2O <=> Inosine + Orthophosphate (R01126, EC 3.1.3.5, 3.1.3.-). Catalysed by 5'/3'-nucleotidase: surE; GMP/IMP 5'-nucleotidase: yrfG.
- AMP => Adenosine. AMP + H2O <=> Adenosine + Orthophosphate (R00183, EC 3.1.3.5). Catalysed by 5'/3'-nucleotidase: surE.
- Inosine <=> Hypoxanthine. Inosine + Orthophosphate <=> Hypoxanthine + alpha-D-Ribose 1-phosphate (R01863, EC 2.4.2.1). Catalysed by purine-nucleoside phosphorylase: deoD.
- (S)-Allantoin <=> Allantoate. (S)-Allantoin + H2O <=> Allantoate (R02425, EC 3.5.2.5). Catalysed by allantoinase: cda (HALA3H3_640027).
- D-Ribose 5-phosphate => 5-Phospho-alpha-D-ribose 1-diphosphate. ATP + D-Ribose 5-phosphate <=> AMP + 5-Phospho-alpha-D-ribose 1-diphosphate (R01049, EC 2.7.6.1). Catalysed by ribose-phosphate pyrophosphokinase: prs (HALA3H3_710051).
- 1-(5'-Phosphoribosyl)-5-amino-4-imidazolecarboxamide <=> 5-Amino-4-imidazolecarboxyamide. 1-(5'-Phosphoribosyl)-5-amino-4-imidazolecarboxamide + Diphosphate <=> 5-Amino-4-imidazolecarboxyamide + 5-Phospho-alpha-D-ribose 1-diphosphate (R04378, EC 2.4.2.7). Catalysed by adenine phosphoribosyltransferase: apt (HALA3H3_830129).
- AMP => Adenine. AMP + H2O <=> Adenine + D-Ribose 5-phosphate (R00182, EC 3.2.2.4). Catalysed by pyrimidine/purine-5'-nucleotide nucleosidase: ygdH (HALA3H3_890042).
- Adenine => Hypoxanthine. Adenine + H2O <=> Hypoxanthine + Ammonia (R01244, EC 3.5.4.2). Catalysed by adenine deaminase: HALA3H3_830173.
- Adenine <=> Deoxyadenosine. Deoxyadenosine + Orthophosphate <=> Adenine + 2-Deoxy-D-ribose 1-phosphate (R02557, EC 2.4.2.1). Catalysed by purine-nucleoside phosphorylase: deoD.
- dAMP <=> dADP. ATP + dAMP <=> ADP + dADP (R01547, EC 2.7.4.3). Catalysed by adenylate kinase: adk.
- dAMP <=> Deoxyadenosine. dAMP + H2O <=> Deoxyadenosine + Orthophosphate (R02088, EC 3.1.3.5). Catalysed by 5'/3'-nucleotidase: surE.
- Deoxyinosine <=> Hypoxanthine. Deoxyinosine + Orthophosphate <=> Hypoxanthine + 2-Deoxy-D-ribose 1-phosphate (R02748, EC 2.4.2.1). Catalysed by purine-nucleoside phosphorylase: deoD.
- AMP <=> Adenine. AMP + Diphosphate <=> Adenine + 5-Phospho-alpha-D-ribose 1-diphosphate (R00190, EC 2.4.2.7). Catalysed by adenine phosphoribosyltransferase: apt.
- Adenosine <=> Adenine. Adenosine + Orthophosphate <=> Adenine + alpha-D-Ribose 1-phosphate (R01561, EC 2.4.2.1). Catalysed by purine-nucleoside phosphorylase: deoD.
- Xanthine => Xanthosine 5'-phosphate. Xanthosine 5'-phosphate + Diphosphate <=> Xanthine + 5-Phospho-alpha-D-ribose 1-diphosphate (R02142, EC 2.4.2.22). Catalysed by xanthine phosphoribosyltransferase: gpt (HALA3H3_830130).
- Xanthosine 5'-phosphate => Xanthosine. Xanthosine 5'-phosphate + H2O <=> Xanthosine + Orthophosphate (R02719, EC 3.1.3.5). Catalysed by 5'/3'-nucleotidase: surE.
- Xanthosine <=> Xanthine. Xanthosine + Orthophosphate <=> Xanthine + alpha-D-Ribose 1-phosphate (R02297, EC 2.4.2.1). Catalysed by purine-nucleoside phosphorylase: deoD.
- (S)-Allantoin <=> (R)(-)-Allantoin (R03925, EC 5.1.99.3). Catalysed by allantoin racemase: hyuE (HALA3H3_640026).
- (S)-Ureidoglycolate <=> Urea + Glyoxylate. (S)-Ureidoglycolate <=> Glyoxylate + Urea (R00776, EC 4.3.2.3). Catalysed by ureidoglycolate lyase: allA (HALA3H3_650002).
- Urea => HCO3- + Ammonia. Urea + 2 H2O <=> HCO3- + 2 Ammonia (R13420, EC 3.5.1.5). Catalysed by urease subunit alpha: ureC (HALA3H3_430009); urease subunit beta: ureB (HALA3H3_430008); urease subunit gamma: ureA (HALA3H3_430007).
- Oxamate => Oxalate + Ammonia. Oxamate + H2O <=> Oxalate + Ammonia (R11617, EC 3.5.1.126). Catalysed by oxamate amidohydrolase: HALA3H3_30035.
- P1,P4-Bis(5'-adenosyl)tetraphosphate => ADP. P1,P4-Bis(5'-adenosyl)tetraphosphate + H2O <=> 2 ADP (R00125, EC 3.6.1.41). Catalysed by bis(5'-nucleosyl)-tetraphosphatase (symmetrical): apaH (HALA3H3_680013).
- ATP => AMP. ATP + H2O <=> AMP + Diphosphate (R00087, EC 3.6.1.9). Catalysed by nucleoside triphosphate diphosphatase: mazG (HALA3H3_940002).
- 3',5'-Cyclic AMP => AMP. 3',5'-Cyclic AMP + H2O <=> AMP (R00191, EC 3.1.4.53). Catalysed by 3',5'-cyclic-AMP phosphodiesterase: cpdA (HALA3H3_820010), cpdA (HALA3H3_960029).
- Guanine => GMP. GMP + Diphosphate <=> Guanine + 5-Phospho-alpha-D-ribose 1-diphosphate (R01229, EC 2.4.2.22). Catalysed by xanthine phosphoribosyltransferase: gpt.
- dGTP => dGMP. dGTP + H2O <=> dGMP + Diphosphate (R01855, EC 3.6.1.-). Catalysed by XTP/dITP diphosphohydrolase: rdgB (HALA3H3_360048).
- dGMP <=> Deoxyguanosine. dGMP + H2O <=> Deoxyguanosine + Orthophosphate (R01968, EC 3.1.3.5). Catalysed by 5'/3'-nucleotidase: surE.
- dGMP <=> dGDP. ATP + dGMP <=> ADP + dGDP (R02090, EC 2.7.4.8). Catalysed by guanylate kinase: gmk.
- N6-Succino-2-amino-2'-deoxyadenylate => dZMP. N6-Succino-2-amino-2'-deoxyadenylate <=> dZMP + Fumarate (R12851, EC 4.3.2.2). Catalysed by adenylosuccinate lyase: purB.
- dZMP => dZDP. dZMP + ATP <=> dZDP + ADP (R12852, EC 2.7.4.8). Catalysed by guanylate kinase: gmk.
- dZDP => dZTP. dZDP + ATP <=> dZTP + ADP (R12853, EC 2.7.4.6). Catalysed by nucleoside-diphosphate kinase: ndk.
- Deoxyguanosine <=> Guanine. Deoxyguanosine + Orthophosphate <=> Guanine + 2-Deoxy-D-ribose 1-phosphate (R01969, EC 2.4.2.1). Catalysed by purine-nucleoside phosphorylase: deoD.
- GTP => GMP. GTP + H2O <=> GMP + Diphosphate (R00426, EC 3.6.1.9). Catalysed by nucleoside triphosphate diphosphatase: mazG.
- GTP => Guanosine 3'-diphosphate 5'-triphosphate. ATP + GTP <=> AMP + Guanosine 3'-diphosphate 5'-triphosphate (R00429, EC 2.7.6.5). Catalysed by GTP pyrophosphokinase: relA (HALA3H3_940003); GTP diphosphokinase / guanosine-3',5'-bis(diphosphate) 3'-diphosphatase: spoT (HALA3H3_360121).
- Guanosine 3'-diphosphate 5'-triphosphate <=> Guanosine 3',5'-bis(diphosphate). Guanosine 3'-diphosphate 5'-triphosphate + H2O <=> Guanosine 3',5'-bis(diphosphate) + Orthophosphate (R03409, EC 3.6.1.11, 3.6.1.40). Catalysed by exopolyphosphatase / guanosine-5'-triphosphate,3'-diphosphate pyrophosphatase: ppx (HALA3H3_210101).
- Guanosine 3',5'-bis(diphosphate) <=> GDP. Guanosine 3',5'-bis(diphosphate) + H2O <=> GDP + Diphosphate (R00336, EC 3.1.7.2). Catalysed by GTP diphosphokinase / guanosine-3',5'-bis(diphosphate) 3'-diphosphatase: spoT.
- IDP <=> ITP. ATP + IDP <=> ADP + ITP (R00722, EC 2.7.4.6). Catalysed by nucleoside-diphosphate kinase: ndk.
- ITP => IMP. ITP + H2O <=> IMP + Diphosphate (R00720, EC 3.6.1.66). Catalysed by XTP/dITP diphosphohydrolase: rdgB; nucleoside triphosphate diphosphatase: mazG.
- ADP-ribose => D-Ribose 5-phosphate. ADP-ribose + H2O <=> AMP + D-Ribose 5-phosphate (R01054, EC 3.6.1.13, 3.6.1.-). Catalysed by ADP-ribose diphosphatase: nudF (HALA3H3_960031); ADP compounds hydrolase: nudE (HALA3H3_1000054).
- alpha-D-Ribose 1-phosphate <=> D-Ribose 5-phosphate (R01057, EC 5.4.2.2, 5.4.2.7). Catalysed by phosphoglucomutase: pgm (HALA3H3_970027); phosphopentomutase: deoB (HALA3H3_30299); phosphomannomutase / phosphoglucomutase: algC (HALA3H3_210138).
- XTP => Xanthosine 5'-phosphate. XTP + H2O <=> Xanthosine 5'-phosphate + Diphosphate (R02720, EC 3.6.1.66). Catalysed by XTP/dITP diphosphohydrolase: rdgB.
- dIDP <=> dITP. ATP + dIDP <=> ADP + dITP (R03530, EC 2.7.4.6). Catalysed by nucleoside-diphosphate kinase: ndk.
- dITP => 2'-Deoxyinosine 5'-phosphate. dITP + H2O <=> 2'-Deoxyinosine 5'-phosphate + Diphosphate (R03531, EC 3.6.1.66). Catalysed by XTP/dITP diphosphohydrolase: rdgB.
- 3'-AMP => Adenosine. 3'-AMP + H2O <=> Adenosine + Orthophosphate (R01562, EC 3.1.3.6). Catalysed by 5'/3'-nucleotidase: surE.
- Guanosine 3'-phosphate => Guanosine. Guanosine 3'-phosphate + H2O <=> Guanosine + Orthophosphate (R02148, EC 3.1.3.6). Catalysed by 5'/3'-nucleotidase: surE.
- Sulfate => Adenylyl sulfate. ATP + Sulfate <=> Diphosphate + Adenylyl sulfate (R00529, EC 2.7.7.4). Catalysed by bifunctional enzyme CysN/CysC: nodQ (HALA3H3_990002); sulfate adenylyltransferase subunit 1: cysN (HALA3H3_960027); sulfate adenylyltransferase subunit 2: cysD (HALA3H3_960028).
- Adenylyl sulfate => 3'-Phosphoadenylyl sulfate. ATP + Adenylyl sulfate <=> ADP + 3'-Phosphoadenylyl sulfate (R00509, EC 2.7.1.25). Catalysed by bifunctional enzyme CysN/CysC: nodQ.

Modules complete in this genome
- De novo purine biosynthesis, PRPP + glutamine => IMP (M00048)
- Adenine ribonucleotide biosynthesis, IMP => ADP,ATP (M00049)
- PRPP biosynthesis, ribose-5P => PRPP (M00005)
